MetaCyc:S-adenosyl-L-methionine salvage II in an organism or community that the file does not name
Subsystem of Model Exported from COBRA Toolbox (emilpaulitz/PCM), a genome-scale metabolic model of an organism or community that the file does not name. It holds 3 reactions and 1 gene.

1. S-adenosyl-L-homocysteine hydrolase (R00192), EC 3.13.2.1
   H2O, water + Adenosylhomocysteine → Homocysteine + Adenosine  (chloroplast)
   Rhea 21708, 21709; KEGG R00192; MetaNetX MNXR190611
   Note: Evidence and GPR from Uniprot or BRENDA

2. 5-Methyltetrahydropteroyltri-L-glutamate:L-homocysteine S-methyltransferase (R04405), EC 2.1.1.14
   Homocysteine + 5-Methyltetrahydropteroyltri-L-glutamate → L-Methionine + Tetrahydropteroyltri-L-glutamate  (chloroplast)
   Genes: ATYo_0_5G28440
   Rhea 21196, 21197; KEGG R04405; MetaNetX MNXR145603

3. ATP:L-methionine S-adenosyltransferase (R00177), EC 2.5.1.6
   H2O, water + Adenosine 5-triphosphate + L-Methionine → Orthophosphate + Diphosphate, Pyrophosphate + S-Adenosylmethionine  (chloroplast)
   Rhea 21080, 21081; KEGG R00177; MetaNetX MNXR198486
   Note: Evidence and GPR from Uniprot or BRENDA